One subsystem of pfal_GV (Chenmengpin/computational-biology), a genome-scale metabolic model of Plasmodium falciparum 3D7: 3 reactions and 2 genes.

1. arginase, EC 3.5.3.1
   L-Arginine + H2O -> Ornithine + Urea  (cytosol)
   Genes: PF3D7_0906500

2. ornithine transaminase reversible
   2-Oxoglutarate + Ornithine <-> L-Glutamate + L-Glutamate5-semialdehyde  (cytosol)
   Genes: OAT [PF3D7_0608800]

3. Nitric-oxide synthase, EC 1.14.13.39
   2 L-Arginine + H+ + 3 Nicotinamideadeninedinucleotidephosphate-reduced + 3.5 O2 -> 2 Nitricoxide + 2 L-Citrulline + 3 H2O + 3 Nicotinamideadeninedinucleotidephosphate  (cytosol)

Subsystem: Arginine and proline metabolism